A KEGG organism pathway
Organism: Staphylococcus aureus subsp. aureus ST228/10497 (MRSA) (Prokaryotes > Bacteria > Bacilli > Staphylococcus)
The steps and any description are KEGG's general ones. This genome's genes are matched to them by orthology.

Reaction sequence 1
(1) L-Aspartate => 4-Phospho-L-aspartate. ATP + L-Aspartate <=> ADP + 4-Phospho-L-aspartate (R00480, EC 2.7.2.4). Catalysed by aspartate kinase: SAI2T2_1009550, lysC (SAI2T2_1010080).
(2) 4-Phospho-L-aspartate => L-Aspartate 4-semialdehyde. L-Aspartate 4-semialdehyde + Orthophosphate + NADP+ <=> 4-Phospho-L-aspartate + NADPH + H+ (R02291, EC 1.2.1.11). Catalysed by aspartate-semialdehyde dehydrogenase: asd (SAI2T2_1010090).
(3) L-Aspartate 4-semialdehyde <=> L-Homoserine. L-Homoserine + NAD+ <=> L-Aspartate 4-semialdehyde + NADH + H+ (R01773, EC 1.1.1.3). Catalysed by homoserine dehydrogenase: dhoM (SAI2T2_1009560). Alternatively: L-Homoserine + NADP+ <=> L-Aspartate 4-semialdehyde + NADPH + H+ (R01775, EC 1.1.1.3). Catalysed by homoserine dehydrogenase: dhoM.
(4) L-Homoserine => O-Phospho-L-homoserine. ATP + L-Homoserine <=> ADP + O-Phospho-L-homoserine (R01771, EC 2.7.1.39). Catalysed by homoserine kinase: thrB (SAI2T2_1009580).
(5) O-Phospho-L-homoserine => L-Threonine. O-Phospho-L-homoserine + H2O <=> L-Threonine + Orthophosphate (R01466, EC 4.2.3.1). Catalysed by threonine synthase: thrC (SAI2T2_1009570).

Reaction sequence 2
(1) Choline => Betaine aldehyde. Choline + Acceptor <=> Betaine aldehyde + Reduced acceptor (R01025, EC 1.1.99.1). Catalysed by choline dehydrogenase: betA (SAI2T2_1019510).
(2) Betaine aldehyde => Betaine. Betaine aldehyde + NAD+ + H2O <=> Betaine + NADH + 2 H+ (R02565, EC 1.2.1.8). Catalysed by betaine-aldehyde dehydrogenase: gbsA (SAI2T2_1019520). Alternatively: Betaine aldehyde + NADP+ + H2O <=> Betaine + NADPH + 2 H+ (R02566, EC 1.2.1.8). Catalysed by betaine-aldehyde dehydrogenase: gbsA.

Reaction sequence 3
(1) Glycine + Lipoylprotein <=> [Protein]-S8-aminomethyldihydrolipoyllysine + CO2 (R03425, EC 1.4.4.2). Catalysed by glycine cleavage system P protein (glycine dehydrogenase) subunit 1: gcvPA (SAI2T2_1011170); glycine cleavage system P protein (glycine dehydrogenase) subunit 2: gcvPB (SAI2T2_1011160).
(2) [Protein]-S8-aminomethyldihydrolipoyllysine + Tetrahydrofolate <=> Dihydrolipoylprotein + 5,10-Methylenetetrahydrofolate + Ammonia (R04125, EC 2.1.2.10). Catalysed by glycine cleavage system T protein (aminomethyltransferase): gcvT (SAI2T2_1011180).
(3) Dihydrolipoylprotein => Lipoylprotein. Dihydrolipoylprotein + NAD+ <=> Lipoylprotein + NADH + H+ (R03815, EC 1.8.1.4). Catalysed by dihydrolipoyl dehydrogenase: pdhD (SAI2T2_1007810), SAI2T2_1011060.
(4) From the substrate of step 2: Glycine + Tetrahydrofolate => Ammonia + 5,10-Methylenetetrahydrofolate. Glycine + Tetrahydrofolate + NAD+ <=> 5,10-Methylenetetrahydrofolate + Ammonia + CO2 + NADH + H+ (R01221, EC 1.4.1.27). Catalysed by glycine cleavage system P protein (glycine dehydrogenase) subunit 1: gcvPA; glycine cleavage system P protein (glycine dehydrogenase) subunit 2: gcvPB; dihydrolipoyl dehydrogenase: pdhD, SAI2T2_1011060; glycine cleavage system T protein (aminomethyltransferase): gcvT.

Further reactions
  Glycine <=> L-Serine. 5,10-Methylenetetrahydrofolate + Glycine + H2O <=> Tetrahydrofolate + L-Serine (R00945, EC 2.1.2.1). Catalysed by glycine hydroxymethyltransferase: glyA (SAI2T2_1015570).
  L-Serine => Pyruvate. L-Serine <=> Pyruvate + Ammonia (R00220, EC 4.3.1.17, 4.3.1.19). Catalysed by L-serine dehydratase: SAI2T2_1018860, SAI2T2_1018870; threonine dehydratase: SAI2T2_1010400, SAI2T2_1015160.
  3-Phospho-D-glycerate <=> 3-Phosphonooxypyruvate. 3-Phospho-D-glycerate + NAD+ <=> 3-Phosphonooxypyruvate + NADH + H+ (R01513, EC 1.1.1.95). Catalysed by D-3-phosphoglycerate dehydrogenase / 2-oxoglutarate reductase: serA (SAI2T2_1012630).
  L-Cystathionine <=> L-Cysteine. L-Cystathionine + H2O <=> L-Cysteine + Ammonia + 2-Oxobutanoate (R01001, EC 4.4.1.1). Catalysed by cystathionine gamma-lyase / homocysteine desulfhydrase: yrhB (SAI2T2_1003360).
  L-Threonine <=> Glycine. L-Threonine <=> Glycine + Acetaldehyde (R00751, EC 4.1.2.48). Catalysed by threonine aldolase: gLY1 (SAI2T2_1009460).
  Glycine <=> L-2-Amino-3-oxobutanoic acid. Acetyl-CoA + Glycine <=> CoA + L-2-Amino-3-oxobutanoic acid (R00371, EC 2.3.1.29). Catalysed by glycine C-acetyltransferase: SAI2T2_1004210.
  Glycine <=> L-Allothreonine. L-Allothreonine <=> Glycine + Acetaldehyde (R06171, EC 4.1.2.48). Catalysed by threonine aldolase: gLY1.
  L-Threonine => 2-Oxobutanoate. L-Threonine <=> 2-Oxobutanoate + Ammonia (R00996, EC 4.3.1.19). Catalysed by threonine dehydratase: SAI2T2_1010400, SAI2T2_1015160.
  L-Serine => L-Tryptophan. L-Serine + Indoleglycerol phosphate <=> L-Tryptophan + D-Glyceraldehyde 3-phosphate + H2O (R02722, EC 4.2.1.20). Catalysed by tryptophan synthase alpha chain: trpA (SAI2T2_1009900); tryptophan synthase beta chain: trpB (SAI2T2_1009890).
  D-Glycerate => 2-Phospho-D-glycerate. D-Glycerate + ATP <=> 2-Phospho-D-glycerate + ADP (R08572, EC 2.7.1.165). Catalysed by glycerate 2-kinase: SAI2T2_1005780, glxK (SAI2T2_1018060).
  2-Phospho-D-glycerate <=> 3-Phospho-D-glycerate (R01518, EC 5.4.2.11, 5.4.2.12). Catalysed by 2,3-bisphosphoglycerate-dependent phosphoglycerate mutase: SAI2T2_1002850, gpm (SAI2T2_1017920); 2,3-bisphosphoglycerate-independent phosphoglycerate mutase: pgm (SAI2T2_1006110).

This pathway is Glycine, serine and threonine metabolism - Staphylococcus aureus subsp. aureus ST228/10497 (MRSA).
KEGG pathway sauj00260
Class: Metabolism > Amino acid metabolism

Serine is derived from 3-phospho-D-glycerate, an intermediate of glycolysis, and glycine is derived from serine. Threonine is an essential amino acid, which animals cannot synthesize. In bacteria and plants, threonine is derived from aspartate.

Modules complete in this genome
  Threonine biosynthesis, aspartate => homoserine => threonine (M00018)
  Betaine biosynthesis, choline => betaine (M00555)
  Glycine cleavage system (M00621)
